Organism: Mus musculus
Category: Metabolic

Summary:
Phosphatidylethanolamines (PE) are a class of phospholipids that incorporate a phosphoric acid headgroup into a diacylglycerol backbone. They are the second most abundant phospholipid in eukaryotic cell membranes, and contrary to phosphatidylcholine, it is concentrated with phosphatidylserine in the cell membrane's inner leaflet. In the visualization, all enzymes that are dark green in colour are membrane-localized. The first pathway synthesizes phosphatidylethanolamine from ethanolamine via the Kennedy pathway. First, the cytosol-localized enzyme choline/ethanolamine kinase catalyzes the conversion of choline into phosphocholine. Second, choline-phosphate cytidylyltransferase, localized to the endoplasmic reticulum membrane, catalyzes the conversion of phosphocholine to CDP-choline. Last, choline/ethanolaminephosphotransferase catalyzes phosphatidylcholine biosynthesis from CDP-choline. It requires either magnesium or manganese ions as cofactors. Phosphatidylethanolamine is also synthesized from phosphatidylserine at the mitochondrial inner membrane by phosphatidylserine decarboxylase. Phosphatidylserine, itself, is synthesized using a base-exchange reaction with phosphatidylcholine. This reaction is catalyzed by phosphatidylserine synthase which is located in the endoplasmic reticulum membrane.

Proteins:
Phosphatidylserine synthase 1 (Ptdss1, Q99LH2); Ethanolamine-phosphate cytidylyltransferase (Pcyt2, Q922E4); Choline kinase alpha (Chka, O54804); Choline/ethanolaminephosphotransferase 1 (Cept1, Q8BGS7); Phosphatidylserine decarboxylase proenzyme, mitochondrial (Pisd, Q8BSF4)

Metabolites:
Adenosine diphosphate; Adenosine triphosphate; CDP-Ethanolamine; Carbon dioxide; Choline; Cytidine monophosphate; Cytidine triphosphate; DG(18:3(9Z,12Z,15Z)/20:3(5Z,8Z,11Z)/0:0); Ethanolamine; Hydrogen Ion; L-Serine; O-Phosphoethanolamine; PC(18:3(9Z,12Z,15Z)/20:3(5Z,8Z,11Z)); PE(18:3(9Z,12Z,15Z)/20:3(5Z,8Z,11Z)); PS(18:3(9Z,12Z,15Z)/20:3(5Z,8Z,11Z)); Pyrophosphate

Reactions:
1. Ethanolamine + Adenosine triphosphate => Adenosine diphosphate + Hydrogen Ion + O-Phosphoethanolamine; catalyst: Choline kinase alpha (Chka); EC 2.7.1.82
2. Cytidine triphosphate + O-Phosphoethanolamine => CDP-Ethanolamine + Pyrophosphate; catalyst: Ethanolamine-phosphate cytidylyltransferase (Pcyt2); EC 2.7.7.14
3. CDP-Ethanolamine + DG(18:3(9Z,12Z,15Z)/20:3(5Z,8Z,11Z)/0:0) => Cytidine monophosphate + PE(18:3(9Z,12Z,15Z)/20:3(5Z,8Z,11Z)); catalyst: Choline/ethanolaminephosphotransferase 1 (Cept1)
4. Transport: PE(18:3(9Z,12Z,15Z)/20:3(5Z,8Z,11Z)) [Endoplasmic Reticulum Membrane] => PE(18:3(9Z,12Z,15Z)/20:3(5Z,8Z,11Z)) [Mitochondrial Inner Membrane]
5. PC(18:3(9Z,12Z,15Z)/20:3(5Z,8Z,11Z)) + L-Serine => PS(18:3(9Z,12Z,15Z)/20:3(5Z,8Z,11Z)) + Choline; catalyst: Phosphatidylserine synthase 1 (Ptdss1); EC 2.7.8.-
6. Transport: PS(18:3(9Z,12Z,15Z)/20:3(5Z,8Z,11Z)) [Endoplasmic Reticulum Membrane] => PS(18:3(9Z,12Z,15Z)/20:3(5Z,8Z,11Z)) [Mitochondrial Inner Membrane]
7. PS(18:3(9Z,12Z,15Z)/20:3(5Z,8Z,11Z)) => PE(18:3(9Z,12Z,15Z)/20:3(5Z,8Z,11Z)) + Carbon dioxide; catalyst: Phosphatidylserine decarboxylase proenzyme, mitochondrial (Pisd)

Linked pathways:
Phosphatidylcholine Biosynthesis via PC(18:3(9Z,12Z,15Z)/20:3(5Z,8Z,11Z))

Pathway: Phosphatidylethanolamine Biosynthesis PE(18:3(9Z,12Z,15Z)/20:3(5Z,8Z,11Z)) (SMP0071535, PW072551)